B3M02 (sirno/niche_expansion_data): genome-scale metabolic model of an organism or community that the file does not name
File B3M02.xml in the GitHub repository sirno/niche_expansion_data.
Description: This model was built with CarveMe version 1.2.2

The model has 2332 reactions, 1605 metabolites and 1058 genes. Metabolites by compartment: cytosol 928, periplasm 377, extracellular space 300.
The model file names no subsystems; reactions are grouped by the subsystem or pathway that their identifiers have in BiGG, VMH, KEGG or MetaCyc, so a group may be only a fragment of its pathway.

Subsystems (reactions, genes):
- Exchange and demand reactions: 297, 0
- Transport, Outer Membrane Porin: 226, 8
- Transport, Inner Membrane: 213, 160
- Glycerophospholipid metabolism: 180, 18
- Cofactor and Prosthetic Group Biosynthesis: 172, 154
- Nucleotide Salvage Pathway: 125, 78
- Transport: 120, 134
- Cell Envelope Biosynthesis: 118, 38
- Alternate Carbon Metabolism: 101, 84
- Membrane Lipid Metabolism: 47, 25
- Transport, Outer Membrane: 45, 18
- Inorganic Ion Transport and Metabolism: 45, 53
- Arginine and proline metabolism: 43, 34
- Lipopolysaccharide Biosynthesis / Recycling: 42, 27
- Transport, extracellular: 36, 33
- Murein Recycling: 31, 25
- Oxidative Phosphorylation: 29, 43
- Purine and Pyrimidine Biosynthesis: 21, 24
- Tyrosine, Tryptophan, and Phenylalanine Metabolism: 21, 24
- Glycolysis / Gluconeogenesis: 21, 33
- Valine, leucine, and isoleucine metabolism: 19, 16
- Methionine Metabolism: 18, 14
- Threonine and Lysine Metabolism: 14, 17
- Reactions with no subsystem: 14, 15
- Pyruvate metabolism: 12, 19
- Citric Acid Cycle: 12, 20
- Cysteine Metabolism: 12, 24
- Fatty acid synthesis: 12, 2
- Murein Biosynthesis: 12, 8
- Nitrogen metabolism: 11, 8
- Aromatic Compounds Degradation, Toluene Pathway: 11, 1
- Glycine and Serine Metabolism: 11, 14
- Histidine metabolism: 10, 9
- Membrane Metabolism: 9, 1
- Folate Metabolism: 9, 14
- Alanine and Aspartate Metabolism: 8, 9
- Carbohydrates and related molecules: 8, 4
- Pentose phosphate pathway: 8, 11
- 4 hydroxyphenylacetate catabolism: 7, 3
- Valine, leucine and isoleucine degradation: 7, 3
- Amino acids and related molecules: 7, 4
- Aromatic Compounds Degradation, B Ketoadipate pathway: 6, 3
- Vitamins and Cofactor Biosynthesis: 6, 4
- Lysine metabolism: 6, 5
- Glutamate metabolism: 6, 11
- Fatty Acid Metabolism: 5, 1
- Anaplerotic Reactions: 5, 6
- NAD Metabolism: 5, 3
- Aromatic Compound degradation: 4, 2
- Amino Acid Metabolism: 4, 4
- Sulfur metabolism: 4, 4
- Methylglyoxal Metabolism: 4, 10
- ATP-driven transport: 4, 8
- Aromatic Acid Breakdown: 3, 6
- Butanoate metabolism: 3, 2
- Nucleotides: 3, 3
- Pyrimidine catabolism: 3, 2
- Fatty acid activation: 3, 1
- Central Metabolism: 3, 5
- Galactose metabolism: 3, 1
- Glyoxylate Metabolism: 3, 4
- Energy Metabolism: 3, 2
- Tyrosine metabolism: 2, 1
- Nucleotides and nucleic acids: 2, 4
- Glycerolipid metabolism: 2, 4
- Respiratory chain: 2, 1
- Glycine, serine and threonine metabolism: 2, 2
- Alternate Carbon and Nitrogen source, Amines and Polyamines Metabolism: 2, 1
- Nucleotide Metabolism: 2, 2
- Folate biosynthesis: 2, 1
- Riboflavin metabolism: 2, 1
- Phosphate and sulfur: 2, 1
- Starch and sucrose metabolism: 2, 0
- Glyoxylate and dicarboxylate metabolism: 2, 4
- Mannan Metabolism: 2, 0
- Propanoate metabolism: 2, 2
- Oxidoreduction of electron transfer metabolites: 2, 2
- Biomass and maintenance functions: 2, 2
- Gluconeogenesis: 2, 0
- Respiration: 2, 2
- Glycine, serine, alanine, and threonine metabolism: 2, 1
- Benzoate degradation: 1, 1
- Urea cycle and metabolism of amino groups: 1, 2
- Lipids: 1, 0
- Alternate Carbon, Butanediol Metabolism: 1, 1
- Purine metabolism (De novo): 1, 1
- IMP Biosynthesis: 1, 2
- Stickland Reaction: 1, 1
- ARG transport: 1, 1
- ROS Detoxification: 1, 1
- Cellulose Metabolism: 1, 0
- Other Amino Acid Metabolism: 1, 2
- Pyrimidine metabolism: 1, 1
- Secondary transporters: 1, 0
- Phenylacetyl-CoA pathway: 1, 1
- Fatty Acid Degradation: 1, 1
- Methane metabolism: 1, 2
- Iron uptake and metabolism: 1, 2
- Membrane bioenergetics: 1, 1
- Photosynthesis: 1, 0
- Glycolysis: 1, 1
- One carbon pool by folate: 1, 1
- Calvin cycle/Pentose phosphate pathway: 1, 1
- Channel-type facilitator: 1, 5
- Polyprenyl Metabolism: 1, 1
- Inositol phosphate metabolism: 1, 0
- Inositol Metabolism: 1, 1
- Wood Ljungadhl Pathway: 1, 0
- Other: 1, 0
- Nitrite metabolism: 1, 1
- ORN transport: 1, 5
- TCA cycle: 1, 1
- Phenylalanine metabolism: 1, 4
- Putative Transporters: 1, 1
- Vitamin B6 metabolism: 1, 1
- Pyridoxine Metabolism: 1, 1
- Raffinose Metabolism: 1, 1
- PEP-dependent transporter: 1, 2
- Glycogen and sucrose metabolism: 1, 1
- SUCC transport: 1, 1
- Cofactor and Prosthetic Group Metabolism: 1, 4
- Thiamine metabolism: 1, 2
- Tryptophan metabolism: 1, 2
- UREA CYCLE: 1, 6
- Transport, ABC system: 1, 5

Biomass reaction Biomass reaction: 0.000215957 10-Formyltetrahydrofolate + 0.497466 L-Alanine + 0.000215957 S-Adenosyl-L-methionine + 0.286451 L-Arginine + 0.233442 L-Asparagine + 0.233442 L-Aspartate + 52.4155 ATP + 0.00504062 Calcium + 0.00504062 Chloride + 0.000557809 Coenzyme A + 9.68419e-05 Co2+ + 0.129292 CTP + 0.000686609 Cu2+ + 0.0886878 L-Cysteine + 0.0253397 DATP + 0.0261638 DCTP + 0.0261638 DGTP + 0.0253397 DTTP + 0.000215957 Flavin adenine dinucleotide oxidized + 0.00650293 Fe2+ + 0.00756142 Fe3+ + 0.254849 L-Glutamine + 0.254849 L-Glutamate + 0.59329 Glycine + 0.208303 GTP + 47.0666 H2O + 0.0917461 L-Histidine + 0.281354 L-Isoleucine + 0.189029 Potassium + 0.436303 L-Leucine + 0.332324 L-Lysine + 0.148832 L-Methionine + 0.00840103 Magnesium + 0.000215957 5,10-Methylenetetrahydrofolate + 0.000669178 Mn2+ + 9.68419e-05 Menaquinol 8 + 0.00177318 Nicotinamide adenine dinucleotide + 0.000432883 Nicotinamide adenine dinucleotide phosphate + 0.179414 L-Phenylalanine + 0.214074 L-Proline + 0.000215957 Pyridoxal 5'-phosphate + 0.000215957 Riboflavin + 0.208977 L-Serine + 0.004201 Sulfate + 0.000215957 5,6,7,8-Tetrahydrofolate + 0.000215957 Thiamine diphosphate + 0.245675 L-Threonine + 0.0550478 L-Tryptophan + 0.133541 L-Tyrosine + 0.0968419 Undecaprenyl-diphospho-N-acetylmuramoyl-(N-acetylglucosamine)-L-ala-D-glu-meso-2,6-diaminopimeloyl-D-ala-D-ala + 0.139553 UTP + 0.409798 L-Valine + 0.000330231 Zinc => 52.2462 ADP + 52.2462 H+ + 52.242 Phosphate + 0.749462 Diphosphate